Thiamine metabolism in Blautia nov ERR2230061
Subsystem of AGORA2 Blautia nov ERR2230061, a genome-scale metabolic model of Blautia nov ERR2230061, version 2.01. It holds 6 reactions and 9 genes.

- 4-Amino-5-hydroxymethyl-2-methylpyrimidine + ATP -> 4-Amino-2-methyl-5-phosphomethylpyrimidine + ADP + H+ in the cytosol. hydroxymethylpyrimidine kinase (ATP) (EC 2.7.1.49), encoded by ERR2230061.contigs.RAST.CDS.1067. MetaNetX MNXR2985.
- 4-Amino-2-methyl-5-phosphomethylpyrimidine + ATP -> 2-Methyl-4-amino-5-hydroxymethylpyrimidine diphosphate + ADP in the cytosol. phosphomethylpyrimidine kinase (EC 2.7.4.7), encoded by ERR2230061.contigs.RAST.CDS.1067. MetaNetX MNXR69768.
- 2-Methyl-4-amino-5-hydroxymethylpyrimidine diphosphate + 4-Methyl-5-(2-phosphoethyl)-thiazole + H+ -> Diphosphate + Thiamin monophosphate in the cytosol. thiamine-phosphate diphosphorylase (EC 2.5.1.3), encoded by ERR2230061.contigs.RAST.CDS.2720. MetaNetX MNXR55960.
- ATP + Thiamin monophosphate -> ADP + Thiamine diphosphate in the cytosol. thiamine-phosphate kinase (EC 2.7.4.16), encoded by ERR2230061.contigs.RAST.CDS.1842.
- ATP + L-cysteine + 1-deoxy-D-xylulose 5-phosphate + L-tyrosine -> 4-Hydroxy-benzyl alcohol + 4-Methyl-5-(2-phosphoethyl)-thiazole + L-alanine + AMP + CO2 + H2O + H+ + Diphosphate in the cytosol. thiazole phosphate synthesis, encoded by unknown genes and (ERR2230061.contigs.RAST.CDS.3181 or ERR2230061.contigs.RAST.CDS.495 or ERR2230061.contigs.RAST.CDS.2316 or ERR2230061.contigs.RAST.CDS.2252 or ERR2230061.contigs.RAST.CDS.1990) and unknown genes. MetaNetX MNXR69971.
- ATP + Thiamin -> AMP + H+ + Thiamine diphosphate in the cytosol. Thiamin Pyrophosphokinase (Ec 2.7.6.2), encoded by ERR2230061.contigs.RAST.CDS.2020. KEGG R00619; MetaNetX MNXR104886.

Genes: ERR2230061.contigs.RAST.CDS.1067, ERR2230061.contigs.RAST.CDS.3181, ERR2230061.contigs.RAST.CDS.495, ERR2230061.contigs.RAST.CDS.2316, ERR2230061.contigs.RAST.CDS.2252, ERR2230061.contigs.RAST.CDS.1990, ERR2230061.contigs.RAST.CDS.2020, ERR2230061.contigs.RAST.CDS.1842, ERR2230061.contigs.RAST.CDS.2720